Vitamin B6 metabolism in an organism or community that the file does not name
Subsystem of Clostridium_15 (cgj-tang/MAMBO_MCMC_run), a genome-scale metabolic model of an organism or community that the file does not name. It holds 6 reactions and 4 genes.
The model file names no subsystems; reactions are grouped by the subsystem or pathway that their identifiers have in BiGG, VMH, KEGG or MetaCyc, so a group may be only a fragment of its pathway.

- ATP + Pyridoxal <-> ADP + Pyridoxal phosphate in the cytosol_0. ATP:pyridoxal 5'-phosphotransferase (EC 2.7.1.35), encoded by kb|g.376.peg.2233.
- ATP + PM <-> ADP + Pyridoxamine phosphate in the cytosol_0. ATP:pyridoxal 5'-phosphotransferase (EC 2.7.1.35), encoded by kb|g.376.peg.2233.
- ATP + Pyridoxol <-> ADP + Pyridoxine phosphate in the cytosol_0. ATP:pyridoxal 5'-phosphotransferase (EC 2.7.1.-, 2.7.1.35), encoded by kb|g.376.peg.2233.
- H2O + 4-(Phosphonooxy)-threonine -> Phosphate + H+ + 4-Hydroxy-L-threonine in the cytosol_0. O-Phospho-4-hydroxy-L-threonine phospho-lyase (adding water) (EC 4.2.3.1), encoded by (kb|g.376.peg.1996) or (kb|g.376.peg.2547).
- H2O + NAD + D-Erythrose4-phosphate -> NADH + 2 H+ + 4-Phosphoerythronate in the cytosol_0. D-erythrose 4-phosphate:NAD+ oxidoreductase (EC 1.2.1.72), encoded by kb|g.376.peg.2530.
- H+ + 2-Amino-3-oxo-4-phosphonooxybutyrate -> CO2 + 3-Amino-2-oxopropyl phosphate in the cytosol_0. rxn05116, encoded by unknown gene.

Genes: kb|g.376.peg.2233, kb|g.376.peg.1996, kb|g.376.peg.2547, kb|g.376.peg.2530